One subsystem of EMBL GEMs Actinomyces hongkongensis HKU8, a genome-scale metabolic model of Actinomyces hongkongensis HKU8: 4 reactions and 1 gene.
The model file names no subsystems; reactions are grouped by the subsystem or pathway that their identifiers have in BiGG, VMH, KEGG or MetaCyc, so a group may be only a fragment of its pathway.

1. Acetyl CoA C acyltransferase  decanoyl CoA, EC 2.3.1.16
   Acetyl-CoA + Decanoyl CoA <-> 3-Oxododecanoyl-CoA + CoA  (cytosol)

2. Acetyl CoA C acyltransferase  dodecanoyl CoA
   Acetyl-CoA + Dodecanoyl CoA n C120CoA <-> 3-Oxotetradecanoyl-CoA + CoA  (cytosol)

3. Acyl CoA dehydrogenase  decanoyl CoA, EC 1.1.1, 1.3.99.3
   NAD+ + Decanoyl CoA <-> Trans-Dec-2-enoyl-CoA + H+ + NADH  (cytosol)
   Genes: WP_009743472.1

4. Acyl CoA dehydrogenase  dodecanoyl CoA
   NAD+ + Dodecanoyl CoA n C120CoA <-> H+ + NADH + Trans Dodec 2 enoyl CoA  (cytosol)
   Genes: WP_009743472.1

Subsystem: Lipids